Vitamin B2 metabolism in an organism or community that the file does not name
Subsystem of Pseudomonas_E_yamanorum_MAG_02_testmultiplegenomes (TheMEMOLab/SalmonMicrobialGenomeAtlas_SMGA), a genome-scale metabolic model of an organism or community that the file does not name. It holds 12 reactions and 14 genes.

- D-ribulose 5-phosphate(2-) → 3,4-dihydroxy-2-butanone 4-phosphate + Formate + H+ in the cytosol. 3,4-Dihydroxy-2-butanone-4-phosphate synthase (EC 4.1.99.12), encoded by Pseudomonas_E_yamanorum_MAG_02__testmultiplegenomes.RAST.CDS.4782.
- 4-(1-D-Ribitylamino)-5-aminouracil + 3,4-dihydroxy-2-butanone 4-phosphate → 6,7-Dimethyl-8-(1-D-ribityl)lumazine + 2 H2O + phosphate in the cytosol. riboflavin synthase (EC 2.5.1.78, 2.5.1.9), encoded by Pseudomonas_E_yamanorum_MAG_02__testmultiplegenomes.RAST.CDS.4781.
- 2 6,7-Dimethyl-8-(1-D-ribityl)lumazine → 4-(1-D-Ribitylamino)-5-aminouracil + Riboflavin in the cytosol. riboflavin synthase (EC 2.5.1.9), encoded by Pseudomonas_E_yamanorum_MAG_02__testmultiplegenomes.RAST.CDS.4783.
- ATP + Riboflavin → ADP + FMN + H+ in the cytosol. Riboflavin Kinase (EC 2.7.1.26), encoded by Pseudomonas_E_yamanorum_MAG_02__testmultiplegenomes.RAST.CDS.1987.
- ATP + FMN + H+ → FAD + Diphosphate in the cytosol. FMN Adenylyltransferase (EC 2.7.7.2), encoded by Pseudomonas_E_yamanorum_MAG_02__testmultiplegenomes.RAST.CDS.1987.
- FMN + H+ + NADPH → Reduced FMN + NADP+ in the cytosol. FMN reductase (EC 1.5.1.-, 1.5.1.38, 1.5.1.39), encoded by Pseudomonas_E_yamanorum_MAG_02__testmultiplegenomes.RAST.CDS.4774.
- 4 Fe2+ + 4 H+ + O2 → 4 Fe3+ + 2 H2O in the cytosol. Ferroxidase (EC 1.16.3.1), encoded by Pseudomonas_E_yamanorum_MAG_02__testmultiplegenomes.RAST.CDS.3532 or Pseudomonas_E_yamanorum_MAG_02__testmultiplegenomes.RAST.CDS.4862.
- GTP + 3 H2O → 2,5-Diamino-6-hydroxy-4-(5-phosphoribosylamino)-pyrimidine + Formate + 2 H+ + Diphosphate in the cytosol. GTP cyclohydrolase II, encoded by Pseudomonas_E_yamanorum_MAG_02__testmultiplegenomes.RAST.CDS.4778 or Pseudomonas_E_yamanorum_MAG_02__testmultiplegenomes.RAST.CDS.4782.
- 2,5-Diamino-6-hydroxy-4-(5-phosphoribosylamino)-pyrimidine + H2O + H+ → 5-Amino-6-(5-phosphoribosylamino)uracil + Ammonium in the cytosol. diaminohydroxyphosphoribosylaminopyrimidine deaminase, encoded by Pseudomonas_E_yamanorum_MAG_02__testmultiplegenomes.RAST.CDS.4784 or Pseudomonas_E_yamanorum_MAG_02__testmultiplegenomes.RAST.CDS.155.
- 5-Amino-6-(5-phosphoribosylamino)uracil + H+ + NADPH → 5-Amino-6-(5-phosphoribitylamino)uracil + NADP+ in the cytosol. 5-amino-6-(5-phosphoribosylamino)uracil reductase (EC 1.1.1.193), encoded by Pseudomonas_E_yamanorum_MAG_02__testmultiplegenomes.RAST.CDS.4784 or Pseudomonas_E_yamanorum_MAG_02__testmultiplegenomes.RAST.CDS.155.
- ATP + GTP → AMP + Guanosine 3-diphosphate 5-triphosphate + H+ in the cytosol. GTP diphosphokinase (EC 2.7.6.5), encoded by Pseudomonas_E_yamanorum_MAG_02__testmultiplegenomes.RAST.CDS.4215 or Pseudomonas_E_yamanorum_MAG_02__testmultiplegenomes.RAST.CDS.144.
- H2O + NMN → phosphate + N-Ribosylnicotinamide in the cytosol. 5-Nucleotidase (dTMP) (EC 3.1.3.35, 3.1.3.5, 3.1.3.89), encoded by Pseudomonas_E_yamanorum_MAG_02__testmultiplegenomes.RAST.CDS.2823 or Pseudomonas_E_yamanorum_MAG_02__testmultiplegenomes.RAST.CDS.4962.

Genes: Pseudomonas_E_yamanorum_MAG_02__testmultiplegenomes.RAST.CDS.4784, Pseudomonas_E_yamanorum_MAG_02__testmultiplegenomes.RAST.CDS.155, Pseudomonas_E_yamanorum_MAG_02__testmultiplegenomes.RAST.CDS.4782, Pseudomonas_E_yamanorum_MAG_02__testmultiplegenomes.RAST.CDS.3532, Pseudomonas_E_yamanorum_MAG_02__testmultiplegenomes.RAST.CDS.4862, Pseudomonas_E_yamanorum_MAG_02__testmultiplegenomes.RAST.CDS.1987, Pseudomonas_E_yamanorum_MAG_02__testmultiplegenomes.RAST.CDS.4774, Pseudomonas_E_yamanorum_MAG_02__testmultiplegenomes.RAST.CDS.4778, Pseudomonas_E_yamanorum_MAG_02__testmultiplegenomes.RAST.CDS.4215, Pseudomonas_E_yamanorum_MAG_02__testmultiplegenomes.RAST.CDS.144, Pseudomonas_E_yamanorum_MAG_02__testmultiplegenomes.RAST.CDS.2823, Pseudomonas_E_yamanorum_MAG_02__testmultiplegenomes.RAST.CDS.4962, Pseudomonas_E_yamanorum_MAG_02__testmultiplegenomes.RAST.CDS.4781, Pseudomonas_E_yamanorum_MAG_02__testmultiplegenomes.RAST.CDS.4783